Folate biosynthesis in Lactiplantibacillus plantarum
Subsystem of Lactobacillus plantarum strain MPL16 (Tjmoutinho/Lactobacillus), a genome-scale metabolic model of Lactiplantibacillus plantarum. It holds 12 reactions and 9 genes.
The model file names no subsystems; reactions are grouped by the subsystem or pathway that their identifiers have in BiGG, VMH, KEGG or MetaCyc, so a group may be only a fragment of its pathway.

1. 2-amino-4-hydroxy-6-(D-erythro-1,2,3-trihydroxypropyl)-7,8-dihydropteridine glycolaldehyde-lyase, EC 4.1.2.25
   Dihydroneopterin <-> Glycolaldehyde + 6-hydroxymethyl dihydropterin  (cytosol)
   Genes: 1590_._267_._peg_._171

2. ATP:2-amino-4-hydroxy-6-hydroxymethyl-7,8-dihydropteridine 6'-pyrophosphotransferase, EC 2.7.6.3
   ATP + 6-hydroxymethyl dihydropterin <-> AMP + H+ + 2-Amino-4-hydroxy-6-hydroxymethyl-7-8-dihydropteridinediphosphate  (cytosol)
   Genes: 1590_._267_._peg_._170

3. 2-amino-4-hydroxy-6-hydroxymethyl-7,8-dihydropteridine-diphosphate:4-aminobenzoate 2-amino-4-hydroxydihydropteridine-6-methenyltransferase, EC 2.5.1.15
   ABEE + 2-Amino-4-hydroxy-6-hydroxymethyl-7-8-dihydropteridinediphosphate -> PPi + H+ + Dihydropteroate  (cytosol)
   Genes: 1590_._267_._peg_._2324 or 1590_._267_._peg_._274

4. 2-amino-4-hydroxy-6-hydroxymethyl-7,8-dihydropteridine:4-aminobenzoate 2-amino-4-hydroxydihydropteridine-6-methenyltransferase, EC 2.5.1.15
   ABEE + 6-hydroxymethyl dihydropterin <-> H2O + Dihydropteroate  (cytosol)
   Genes: 1590_._267_._peg_._2324 or 1590_._267_._peg_._274

5. 7,8-dihydropteroate:L-glutamate ligase (ADP-forming), EC 6.3.2.12, 6.3.2.17
   ATP + L-Glutamate + Dihydropteroate -> ADP + Phosphate + H+ + Dihydrofolate  (cytosol)
   Genes: (1590_._267_._peg_._168 or 1590_._267_._peg_._1948) and (1590_._267_._peg_._168 or 1590_._267_._peg_._1948)

6. 5,6,7,8-tetrahydrobiopterin:NAD+ oxidoreductase, EC 1.5.1.34, 1.6.99.7
   NADH + H+ + Dihydrobiopterin <-> NAD + Tetrahydrobiopterin  (cytosol)
   Genes: 1590_._267_._peg_._2452

7. 5,6,7,8-tetrahydrobiopterin:NADP+ oxidoreductase, EC 1.5.1.34
   NADPH + H+ + Dihydrobiopterin <-> NADP + Tetrahydrobiopterin  (cytosol)
   Genes: 1590_._267_._peg_._2452

8. GTP 8,9-hydrolase, EC 3.5.4.16
   H2O + GTP -> Formamidopyrimidine nucleoside triphosphate  (cytosol)
   Genes: 1590_._267_._peg_._169 or 1590_._267_._peg_._1604

9. formamidopyrimidine nucleoside triphosphate amidohydrolase, EC 3.5.4.16
   H2O + Formamidopyrimidine nucleoside triphosphate <-> Formate + H+ + 2,5-Diaminopyrimidine nucleoside triphosphate  (cytosol)
   Genes: 1590_._267_._peg_._169 or 1590_._267_._peg_._1604

10. 2,5-Diaminopyrimidine nucleoside triphosphate mutase, EC 3.5.4.16
   2,5-Diaminopyrimidine nucleoside triphosphate <-> 2,5-Diamino-6-(5'-triphosphoryl-3',4'-trihydroxy-2'-oxopentyl)- amino-4-oxopyrimidine  (cytosol)
   Genes: 1590_._267_._peg_._169 or 1590_._267_._peg_._1604

11. 2-Amino-4-hydroxy-6-(erythro-1,2,3-trihydroxypropyl) dihydropteridine triphosphate hydrolase, EC 3.5.4.16
   2,5-Diamino-6-(5'-triphosphoryl-3',4'-trihydroxy-2'-oxopentyl)- amino-4-oxopyrimidine -> H2O + 7,8-Dihydroneopterin 3'-triphosphate  (cytosol)
   Genes: 1590_._267_._peg_._169 or 1590_._267_._peg_._1604

12. Tetrahydrofolate:L-glutamate gamma-ligase (ADP-forming), EC 6.3.2.17
   ATP + L-Glutamate + Tetrahydrofolate -> ADP + Phosphate + H+ + THF-L-glutamate  (cytosol)
   Genes: (1590_._267_._peg_._168 or 1590_._267_._peg_._1948) and (1590_._267_._peg_._168 or 1590_._267_._peg_._1948)

Genes: 1590_._267_._peg_._2324, 1590_._267_._peg_._274, 1590_._267_._peg_._171, 1590_._267_._peg_._169, 1590_._267_._peg_._1604, 1590_._267_._peg_._170, 1590_._267_._peg_._2452, 1590_._267_._peg_._168, 1590_._267_._peg_._1948